One subsystem of AGORA2 Blautia nov ERR2221265, a genome-scale metabolic model of Blautia nov ERR2221265, version 2.01: 6 reactions and 7 genes.

1. L,L-diaminopimelate aminotransferase, EC 2.6.1.83
   LL-2,6-Diaminoheptanedioate + 2-Oxoglutarate <-> L-glutamate + H2O + H+ + 2,3,4,5-Tetrahydrodipicolinate  (cytosol)
   Genes: ERR2221265.contigs.RAST.CDS.93
   MetaNetX MNXR33992

2. succinyldiaminopimelate transaminase, EC 2.6.1.17
   2-Oxoglutarate + N-Succinyl-LL-2,6-diaminoheptanedioate <-> L-glutamate + N-Succinyl-2-L-amino-6-oxoheptanedioate  (cytosol)
   Genes: ERR2221265.contigs.RAST.CDS.770
   MetaNetX MNXR32377

3. diaminopimelate epimerase, EC 5.1.1.7
   LL-2,6-Diaminoheptanedioate <-> meso-2,6-Diaminoheptanedioate  (cytosol)
   Genes: ERR2221265.contigs.RAST.CDS.2324 or ERR2221265.contigs.RAST.CDS.629
   MetaNetX MNXR1432

4. diaminopimelate decarboxylase, EC 4.1.1.20
   meso-2,6-Diaminoheptanedioate + H+ -> CO2 + L-lysine  (cytosol)
   Genes: ERR2221265.contigs.RAST.CDS.2830
   MetaNetX MNXR1430

5. lysine decarboxylase, EC 4.1.1.18
   H+ + L-lysine -> 1,5-Diaminopentane + CO2  (cytosol)
   Genes: ERR2221265.contigs.RAST.CDS.1628 or ERR2221265.contigs.RAST.CDS.1056
   MetaNetX MNXR3346

6. L-2-Amino-6-oxopimelate conversion to 2,3,4,5-Tetrahydrodipicolinate (spontaneous)
   L-2-Amino-6-oxopimelate -> H2O + H+ + 2,3,4,5-Tetrahydrodipicolinate  (cytosol)
   MetaNetX MNXR15641

Subsystem: Lysine metabolism